1386968.3 (emmamglass/PATHGENN): beta-Alanine metabolism
Organism: Francisella tularensis subsp. novicida PA10-7858
4 reactions and 6 genes.
The model file names no subsystems; reactions are grouped by the subsystem or pathway that their identifiers have in BiGG, VMH, KEGG or MetaCyc, so a group may be only a fragment of its pathway.
The model names genes by KEGG entries, such as fth:FTH_0675. These are probably homologs, not this organism's own genes.

1. L-Aspartate 1-Carboxy-Lyase (Beta-Alanine-Forming), EC 4.1.1.11, 4.1.1.15
   L-Aspartate + H+ => beta-Alanine + CO2  (cytosol)
   Genes: fth:FTH_0675 or fcf:FNFX1_1742

2. Pantoate:Beta-Alanine Ligase (Amp-Forming), EC 6.3.2.1
   beta-Alanine + Pantoate + ATP => PAN + PPi + AMP + 2 H+  (cytosol)
   Genes: ftn:FTN_1353

3. 3-aminopropanal:NAD+ oxidoreductase, EC 1.2.1.-, 1.2.1.19, 1.2.1.3
   3-Aminopropanal + H2O + NAD <=> NADH + 2 H+ + beta-Alanine  (cytosol)
   Genes: sld:T261_0279 or ftn:FTN_0963

4. 3-Hydroxypropionyl-CoA hydro-lyase, EC 4.2.1.116, 4.2.1.17
   3-Hydroxypropanoyl-CoA <=> Acrylyl-CoA + H2O  (cytosol)
   Genes: dex:HWD60_13890

Genes: ftn:FTN_1353, fth:FTH_0675, fcf:FNFX1_1742, sld:T261_0279, ftn:FTN_0963, dex:HWD60_13890